MegaModel for ASV10593 from 2 GCFs (ModelSEED/ProjectNotebooks): Alanine and Aspartate Metabolism
Organism: an organism or community that the file does not name
5 reactions and 8 genes.
The model file names no subsystems; reactions are grouped by the subsystem or pathway that their identifiers have in BiGG, VMH, KEGG or MetaCyc, so a group may be only a fragment of its pathway.

1. Alanine Racemase, EC 5.1.1.1
   L-alanine ⇌ D-alanine  (cytosol)
   Genes: 1175629.3.116.peg

2. D-alanine--D-alanine ligase (EC 6.3.2.4)
   2 D-alanine + ATP → D-Alanyl-D-alanine + ADP + H+ + phosphate  (cytosol)

3. N-Acetyl-L-Aspartate Amidohydrolase, EC 3.5.1.15
   N-acetyl-L-aspartate(2-) + H2O → Acetate + L-aspartate  (cytosol)
   Genes: Y15_RS0100210

4. Aspartate Transaminase, EC 2.6.1.1
   2-Oxoglutarate + L-aspartate ⇌ Oxaloacetate + L-glutamate  (cytosol)
   Genes: 1175629.3.1278.peg or 1175629.3.1489.peg or 1175629.3.1546.peg or 1175629.3.39.peg or 1175629.3.970.peg

5. L-Asparagine Amidohydrolase / Cyanoamino Acid Metabolism / Nitrogen Metabolism Ec:3.5.1.1 Ec:3.5.1.38
   L-asparagine + H2O → L-aspartate + Ammonium  (cytosol)
   Genes: 1175629.3.98_15.peg